Pyrimidine catabolism in Escherichia coli 1 2741
Subsystem of AGORA2 Escherichia coli 1 2741, a genome-scale metabolic model of Escherichia coli 1 2741, version 2.01. It holds 16 reactions and 21 genes.

1. ATP:2-deoxy-5-hydroxymethylcytidine-5-diphosphate phosphotransferase
   2-Deoxy-5-hydroxymethylcytidine-5-diphosphate + ATP <=> 2-Deoxy-5-hydroxymethylcytidine-5-triphosphate + ADP  (cytosol)
   Genes: WP_000963838.1

2. Cytosine Deaminase, EC 3.5.4.1
   cytosine + H2O + H+ => Ammonium + uracil  (cytosol)
   Genes: EC12741_RS19550 or WP_001355157.1

3. Pyrimidine-Nucleoside Phosphorylase (Uracil), EC 2.4.2.2, 2.4.2.3
   phosphate + Uridine <=> alpha-D-Ribose 1-phosphate + uracil  (cytosol)
   Genes: WP_000045178.1 or EC12741_RS08255

4. dCTP aminohydrolase (dUMP-forming)
   dCTP + 2 H2O => dUMP + Ammonium + Diphosphate  (cytosol)
   Genes: WP_000553548.1 or EC12741_RS16060

5. 5-Nucleotidase (dUMP), EC 3.1.3.5, 3.1.3.89
   dUMP + H2O => Deoxyuridine + phosphate  (cytosol)
   Genes: (EC12741_RS18825 or EC12741_RS07645 or EC12741_RS07650) or EC12741_RS00730

6. Dihydropyrimidinase (5, 6-Dihydrouracil), EC 3.5.2.2
   5,6-dihydrouracil + H2O => N-carbamoyl-beta-alaninate + H+  (cytosol)
   Genes: WP_001264460.1 or EC12741_RS05890

7. Dihydropyrimidinase (Dihydrothymine), EC 3.5.2.2
   5,6-dihydrothymine + H2O => 3-Ureidoisobutyrate + H+  (cytosol)
   Genes: WP_001264460.1 or EC12741_RS05890

8. DUTP Diphosphatase, EC 3.6.1.-, 3.6.1.23, 3.6.1.9
   dUTP + H2O => dUMP + H+ + Diphosphate  (cytosol)
   Genes: (EC12741_RS09360 or WP_000976064.1) or (WP_001354870.1 or EC12741_RS12200 or WP_001305111.1)

9. 5-Methylcytosine aminohydrolase, EC 3.5.4.1
   5-Methylcytosine + H2O + H+ => Ammonium + Thymine  (cytosol)
   Genes: EC12741_RS19550 or WP_001355157.1

10. Thymidine Phosphorylase, EC 2.4.2.2, 2.4.2.4
   phosphate + Thymidine <=> 2-Deoxy-D-ribose 1-phosphate + Thymine  (cytosol)
   Genes: WP_000477811.1 or EC12741_RS25925

11. 5-Nucleotidase (UMP), EC 3.1.3.5
   H2O + UMP => phosphate + Uridine  (cytosol)
   Genes: EC12741_RS07645 or EC12741_RS07650 or EC12741_RS18825

12. 5-Nucleotidase (dCMP), EC 3.1.3.5, 3.1.3.89
   dCMP + H2O => Deoxycytidine + phosphate  (cytosol)
   Genes: EC12741_RS18825 or EC12741_RS07645 or EC12741_RS07650

13. Deoxycytidine Deaminase, EC 3.5.4.5
   Deoxycytidine + H2O + H+ => Deoxyuridine + Ammonium  (cytosol)
   Genes: (EC12741_RS16060 or WP_000553548.1) or EC12741_RS04595

14. 5-Nucleotidase (CMP), EC 3.1.3.5, 3.1.3.91
   CMP + H2O => Cytidine + phosphate  (cytosol)
   Genes: EC12741_RS18825 or EC12741_RS07645 or EC12741_RS07650

15. Cytidine Deaminase, EC 3.5.4.5
   Cytidine + H2O + H+ => Ammonium + Uridine  (cytosol)
   Genes: (WP_000553548.1 or EC12741_RS16060) or EC12741_RS04595

16. 5-Nucleotidase (dTMP), EC 3.1.3.35, 3.1.3.5, 3.1.3.89
   dTMP + H2O => phosphate + Thymidine  (cytosol)
   Genes: EC12741_RS18825 or EC12741_RS07645 or EC12741_RS07650

Genes: WP_000963838.1, EC12741_RS19550, WP_001355157.1, WP_000553548.1, EC12741_RS16060, EC12741_RS04595, WP_001264460.1, EC12741_RS05890, EC12741_RS09360, WP_000976064.1, WP_001354870.1, EC12741_RS12200, WP_001305111.1, EC12741_RS18825, EC12741_RS07645, EC12741_RS07650, EC12741_RS00730, WP_000045178.1, EC12741_RS08255, WP_000477811.1, EC12741_RS25925